A KEGG organism pathway
Organism: Thalassospira sp. B30-1 (Prokaryotes > Bacteria > Alphaproteobacteria > Thalassospira)
Projected from a reference pathway through KEGG orthologs, so not all of it need apply to this organism.
Only part of this genome's gene assignments is listed here.

## Reaction sequence 1
1) GTP => Formamidopyrimidine nucleoside triphosphate. GTP + H2O <=> Formamidopyrimidine nucleoside triphosphate (R00428, EC 3.5.4.16). Catalysed by GTP cyclohydrolase IA: folE (IT971_00650).
2) Formamidopyrimidine nucleoside triphosphate => 2,5-Diaminopyrimidine nucleoside triphosphate. Formamidopyrimidine nucleoside triphosphate + H2O <=> 2,5-Diaminopyrimidine nucleoside triphosphate + Formate (R05046, EC 3.5.4.16). Catalysed by GTP cyclohydrolase IA: folE.
3) 2,5-Diaminopyrimidine nucleoside triphosphate <=> 2,5-Diamino-6-(5'-triphosphoryl-3',4'-trihydroxy-2'-oxopentyl)-amino-4-oxopyrimidine (R05048, EC 3.5.4.16). Catalysed by GTP cyclohydrolase IA: folE.
4) 2,5-Diamino-6-(5'-triphosphoryl-3',4'-trihydroxy-2'-oxopentyl)-amino-4-oxopyrimidine => 7,8-Dihydroneopterin 3'-triphosphate. 7,8-Dihydroneopterin 3'-triphosphate + H2O <=> 2,5-Diamino-6-(5'-triphosphoryl-3',4'-trihydroxy-2'-oxopentyl)-amino-4-oxopyrimidine (R04639, EC 3.5.4.16). Catalysed by GTP cyclohydrolase IA: folE.
5) 7,8-Dihydroneopterin 3'-triphosphate => 6-Carboxy-5,6,7,8-tetrahydropterin. 7,8-Dihydroneopterin 3'-triphosphate + H2O <=> 6-Carboxy-5,6,7,8-tetrahydropterin + Acetaldehyde + Triphosphate (R09959, EC 4.1.2.50). Catalysed by 6-pyruvoyltetrahydropterin/6-carboxytetrahydropterin synthase: queD (IT971_03990).
6) 6-Carboxy-5,6,7,8-tetrahydropterin => 7-Carboxy-7-carbaguanine. 6-Carboxy-5,6,7,8-tetrahydropterin <=> 7-Carboxy-7-carbaguanine + Ammonia (R10002, EC 4.3.99.3). Catalysed by 7-carboxy-7-deazaguanine synthase: queE (IT971_03985).
7) 7-Carboxy-7-carbaguanine => 7-Cyano-7-carbaguanine. 2 ATP + Ammonia + 7-Carboxy-7-carbaguanine <=> 2 AMP + 2 Diphosphate + 7-Cyano-7-carbaguanine (R09978, EC 6.3.4.20). Catalysed by 7-cyano-7-deazaguanine synthase: queC (IT971_03995).
8) 7-Cyano-7-carbaguanine => 7-Aminomethyl-7-carbaguanine. 7-Aminomethyl-7-carbaguanine + 2 NADP+ <=> 7-Cyano-7-carbaguanine + 2 NADPH + 2 H+ (R07605, EC 1.7.1.13). Catalysed by 7-cyano-7-deazaguanine reductase: queF (IT971_16410).

## Reaction sequence 2 (genes listed for only part of it)
1) GTP => Formamidopyrimidine nucleoside triphosphate. Reaction R00428 (folE), as in step 1 of reaction sequence 1.
2) Formamidopyrimidine nucleoside triphosphate => 2,5-Diaminopyrimidine nucleoside triphosphate. Reaction R05046 (folE), as in step 2 of reaction sequence 1.
3) 2,5-Diaminopyrimidine nucleoside triphosphate => 2,5-Diamino-6-(5'-triphosphoryl-3',4'-trihydroxy-2'-oxopentyl)-amino-4-oxopyrimidine. Reaction R05048 (folE), as in step 3 of reaction sequence 1.
4) 2,5-Diamino-6-(5'-triphosphoryl-3',4'-trihydroxy-2'-oxopentyl)-amino-4-oxopyrimidine => 7,8-Dihydroneopterin 3'-triphosphate. Reaction R04639 (folE), as in step 4 of reaction sequence 1.
5) 7,8-Dihydroneopterin 3'-triphosphate => Dihydroneopterin phosphate. Reaction R04638.
6) Dihydroneopterin phosphate => 7,8-Dihydroneopterin. Reaction R04621.
Alternative to steps 5-6: 7,8-Dihydroneopterin 3'-triphosphate => 7,8-Dihydroneopterin. 7,8-Dihydroneopterin 3'-triphosphate + 3 H2O <=> 7,8-Dihydroneopterin + 3 Orthophosphate (R04620, EC 3.1.3.1). Catalysed by alkaline phosphatase: IT971_15760.
7) 7,8-Dihydroneopterin => 6-(Hydroxymethyl)-7,8-dihydropterin. 7,8-Dihydroneopterin <=> Glycolaldehyde + 6-(Hydroxymethyl)-7,8-dihydropterin (R03504, EC 4.1.2.25). Catalysed by 7,8-dihydroneopterin aldolase/epimerase/oxygenase: folB (IT971_18950).
8) 6-(Hydroxymethyl)-7,8-dihydropterin => 6-Hydroxymethyl-7,8-dihydropterin diphosphate. ATP + 6-(Hydroxymethyl)-7,8-dihydropterin <=> AMP + 6-Hydroxymethyl-7,8-dihydropterin diphosphate (R03503, EC 2.7.6.3). Catalysed by 2-amino-4-hydroxy-6-hydroxymethyldihydropteridine diphosphokinase: folK (IT971_10855).
9) From the product of step 7: 6-(Hydroxymethyl)-7,8-dihydropterin => Dihydropteroate. 6-(Hydroxymethyl)-7,8-dihydropterin + 4-Aminobenzoate <=> Dihydropteroate + H2O (R03066, EC 2.5.1.15). Catalysed by dihydropteroate synthase: folP (IT971_06960).
10) From the product of step 8: 6-Hydroxymethyl-7,8-dihydropterin diphosphate => Dihydropteroate. 6-Hydroxymethyl-7,8-dihydropterin diphosphate + 4-Aminobenzoate <=> Diphosphate + Dihydropteroate (R03067, EC 2.5.1.15). Catalysed by dihydropteroate synthase: folP.
11) Dihydropteroate => Dihydrofolate. Reaction R02237.
12) Dihydrofolate <=> Tetrahydrofolate. Reaction R00936 or R00939.

## Reaction sequence 3 (genes listed for only part of it)
1) GTP => (8S)-3',8-Cyclo-7,8-dihydroguanosine 5'-triphosphate. GTP + S-Adenosyl-L-methionine + Reduced acceptor <=> (8S)-3',8-Cyclo-7,8-dihydroguanosine 5'-triphosphate + 5'-Deoxyadenosine + L-Methionine + Acceptor (R09394, EC 4.1.99.22). Catalysed by GTP 3',8-cyclase: moaA (IT971_03330).
2) (8S)-3',8-Cyclo-7,8-dihydroguanosine 5'-triphosphate => Precursor Z. (8S)-3',8-Cyclo-7,8-dihydroguanosine 5'-triphosphate + H2O <=> Precursor Z + Diphosphate (R11372, EC 4.6.1.17). Catalysed by cyclic pyranopterin monophosphate synthase: moaC (IT971_11015).
3) Precursor Z => Molybdopterin. Precursor Z + 2 Thiocarboxy-[sulfur-carrier protein] <=> Molybdopterin + 2 Sulfur-carrier protein (R09395, EC 2.8.1.12). Catalysed by molybdopterin synthase catalytic subunit: moaE (IT971_18930).
4) Molybdopterin => Adenylated molybdopterin. ATP + Molybdopterin <=> Diphosphate + Adenylated molybdopterin (R09726, EC 2.7.7.75). Catalysed by molybdopterin adenylyltransferase: moaB (IT971_09680).
5) Adenylated molybdopterin => Molybdoenzyme molybdenum cofactor. Reaction R09735.

## Further reactions
GTP => 2,5-Diamino-6-(5-phospho-D-ribosylamino)pyrimidin-4(3H)-one. GTP + 4 H2O <=> Formate + 2,5-Diamino-6-(5-phospho-D-ribosylamino)pyrimidin-4(3H)-one + 2 Orthophosphate (R00425, EC 3.5.4.25). Catalysed by GTP cyclohydrolase II: ribA (IT971_21130); 3,4-dihydroxy 2-butanone 4-phosphate synthase / GTP cyclohydrolase II: ribB (IT971_10625).
7,8-Dihydroneopterin 3'-triphosphate => 6-Pyruvoyltetrahydropterin. 7,8-Dihydroneopterin 3'-triphosphate <=> 6-Pyruvoyltetrahydropterin + Triphosphate (R04286, EC 4.2.3.12). Catalysed by 6-pyruvoyltetrahydropterin/6-carboxytetrahydropterin synthase: queD.
7,8-Dihydroneopterin => 7,8-Dihydroxanthopterin. 7,8-Dihydroneopterin + Oxygen <=> 7,8-Dihydroxanthopterin + Formate + Glycolaldehyde (R11037, EC 1.13.11.81). Catalysed by 7,8-dihydroneopterin aldolase/epimerase/oxygenase: folB.
7,8-Dihydroneopterin <=> 7,8-Dihydromonapterin (R11073, EC 5.1.99.8). Catalysed by 7,8-dihydroneopterin aldolase/epimerase/oxygenase: folB.
Chorismate => 4-Amino-4-deoxychorismate. Chorismate + L-Glutamine <=> 4-Amino-4-deoxychorismate + L-Glutamate (R01716, EC 2.6.1.85). Catalysed by para-aminobenzoate synthetase component I: pabB (IT971_09880).

The pathway described above: Folate biosynthesis - Thalassospira sp. B30-1
KEGG pathway thad00790
Class: Metabolism > Metabolism of cofactors and vitamins

## Modules complete in this genome
PreQ1 biosynthesis, GTP => 7-Aminomethyl-7-deazaguanine (M00988)
